One subsystem of Path2Models BMID000000142032, a genome-scale metabolic model of Rhodobacter sphaeroides (strain ATCC 17025 / ATH 2.4.3): 1 reaction and 6 genes.
The model assigns no subsystems; reactions are grouped by the KEGG pathway of their KEGG reaction, so a group may be only a fragment of its pathway. Arrows are two-way because the pipeline did not curate directions.

- sedoheptulose 7-phosphate(2-) + 1-deoxy-1-imino-D-erythrose 4-phosphate <=> 3-amino-3-deoxy-D-fructose 6-phosphate + D-ribose 5-phosphate in the intracellular. sedoheptulose-7-phosphate:D-glyceraldehyde-3-phosphate glycolaldehydetransferase (EC 2.2.1.-, 2.2.1.1), encoded by Rsph17025_0889 or Rsph17025_4011 or Rsph17025_4017 or MetaCyc_GHE1_204_MONOMER or MetaCyc_GHE1_210_MONOMER or MetaCyc_GHE1_2217_MONOMER. KEGG R06590.

Genes: Rsph17025_0889, Rsph17025_4011, Rsph17025_4017, MetaCyc_GHE1_204_MONOMER, MetaCyc_GHE1_210_MONOMER, MetaCyc_GHE1_2217_MONOMER

Subsystem: Biosynthesis of ansamycins